One subsystem of oh2_transposed_filled_constrained (YahyaFarooqi/AntiGEM), a genome-scale metabolic model of Bacillus subtilis subsp. subtilis str. 168: 6 reactions and 6 genes.
The model file names no subsystems; reactions are grouped by the subsystem or pathway that their identifiers have in BiGG, VMH, KEGG or MetaCyc, so a group may be only a fragment of its pathway.

1. Histidinol-phosphatase, EC 3.1.3.15
   H2O + L-Histidinol phosphate => L-Histidinol + Phosphate  (cytosol)
   Genes: hisK [BSU29620]

2. Histidinol dehydrogenase, EC 1.1.1.23
   H2O + L-Histidinol + 2 Nicotinamide adenine dinucleotide => 3 H+ + L-Histidine + 2 Nicotinamide adenine dinucleotide - reduced  (cytosol)
   Genes: hisD [BSU34910]

3. 1-(5-phosphoribosyl)-5-[(5-phosphoribosylamino)methylideneamino)imidazole-4-carboxamide isomerase, EC 5.3.1.16
   1-(5-Phosphoribosyl)-5-[(5-phosphoribosylamino)methylideneamino]imidazole-4-carboxamide => 5-[(5-phospho-1-deoxyribulos-1-ylamino)methylideneamino]-1-(5-phosphoribosyl)imidazole-4-carboxamide  (cytosol)
   Genes: hisA [BSU34880]

4. Phosphoribosylpyrophosphate synthetase, EC 2.7.6.1
   ATP + Alpha-D-Ribose 5-phosphate => AMP + H+ + 5-Phospho-alpha-D-ribose 1-diphosphate  (cytosol)
   Genes: prs [BSU00510]

5. ATP phosphoribosyltransferase, EC 2.4.2.17
   ATP + 5-Phospho-alpha-D-ribose 1-diphosphate => Diphosphate + 1-(5-Phosphoribosyl)-ATP  (cytosol)
   Genes: hisG [BSU34920]

6. Phosphoribosyl-ATP pyrophosphatase, EC 3.6.1.31
   H2O + 1-(5-Phosphoribosyl)-ATP => H+ + Diphosphate + 1-(5-Phosphoribosyl)-AMP  (cytosol)
   Genes: hisIE [BSU34860]

Subsystem: Histidine metabolism